One subsystem of draft (petemeng/metagenomics-best-practices), a genome-scale metabolic model of an organism or community that the file does not name: 20 reactions and 19 genes.
The model file names no subsystems; reactions are grouped by the subsystem or pathway that their identifiers have in BiGG, VMH, KEGG or MetaCyc, so a group may be only a fragment of its pathway.

1. 3-deoxy-D-arabino-heptulosonate 7-phosphate synthetase, EC 2.5.1.54
   D-Erythrose 4-phosphate + H2O + Phosphoenolpyruvate => 2-Dehydro-3-deoxy-D-arabino-heptonate 7-phosphate + Phosphate  (cytosol)
   Genes: TRUNC_100__k141_30190_4

2. 3-dehydroquinate synthase, EC 4.2.3.4
   2-Dehydro-3-deoxy-D-arabino-heptonate 7-phosphate => 3-Dehydroquinate + Phosphate  (cytosol)
   Genes: TRUNC_100__k141_51470_39

3. 3-dehydroquinate dehydratase, irreversible, EC 4.2.1.10
   3-Dehydroquinate => 3-Dehydroshikimate + H2O  (cytosol)
   Genes: TRUNC_100__k141_21507_59 or TRUNC_100__k141_3299_58

4. Shikimate dehydrogenase, EC 1.1.1.25, 1.1.1.282
   3-Dehydroshikimate + H+ + Nicotinamide adenine dinucleotide phosphate - reduced <=> Nicotinamide adenine dinucleotide phosphate + Shikimate  (cytosol)
   Genes: TRUNC_100__k141_52675_42

5. Shikimate kinase, EC 2.7.1.71
   ATP + Shikimate => ADP + H+ + Shikimate 5-phosphate  (cytosol)
   Genes: TRUNC_100__k141_51470_38

6. 3-phosphoshikimate 1-carboxyvinyltransferase, EC 2.5.1.19
   Phosphoenolpyruvate + Shikimate 5-phosphate <=> 5-O-(1-Carboxyvinyl)-3-phosphoshikimate + Phosphate  (cytosol)
   Genes: TRUNC_100__k141_51470_22 or TRUNC_100__k141_55353_3

7. Chorismate synthase, EC 4.2.3.5
   5-O-(1-Carboxyvinyl)-3-phosphoshikimate => Chorismate + Phosphate  (cytosol)
   Genes: TRUNC_100__k141_32645_4

8. Anthranilate synthase, EC 4.1.3.27
   Chorismate + L-Glutamine => Anthranilate + L-Glutamate + H+ + Pyruvate  (cytosol)
   Genes: TRUNC_100__k141_20443_52 or (TRUNC_100__k141_13204_5 and TRUNC_100__k141_20443_52)

9. Anthranilate phosphoribosyltransferase, EC 2.4.2.18
   Anthranilate + 5-Phospho-alpha-D-ribose 1-diphosphate => Diphosphate + N-(5-Phospho-D-ribosyl)anthranilate  (cytosol)
   Genes: TRUNC_100__k141_20443_51

10. Phosphoribosylanthranilate isomerase (irreversible), EC 5.3.1.24
   N-(5-Phospho-D-ribosyl)anthranilate => 1-(2-Carboxyphenylamino)-1-deoxy-D-ribulose 5-phosphate  (cytosol)

11. Indole-3-glycerol-phosphate synthase, EC 4.1.1.48
   1-(2-Carboxyphenylamino)-1-deoxy-D-ribulose 5-phosphate + H+ => C'-(3-Indolyl)-glycerol 3-phosphate + CO2 + H2O  (cytosol)
   Genes: TRUNC_100__k141_20443_50

12. Tryptophan synthase (indoleglycerol phosphate), EC 4.2.1.20
   C'-(3-Indolyl)-glycerol 3-phosphate + L-Serine => Glyceraldehyde 3-phosphate + H2O + L-Tryptophan  (cytosol)
   Genes: TRUNC_100__k141_21507_16 or TRUNC_100__k141_21507_17

13. Tryptophan synthase (indoleglycerol phosphate), EC 4.1.2.8, 4.2.1.20
   C'-(3-Indolyl)-glycerol 3-phosphate => Glyceraldehyde 3-phosphate + Indole  (cytosol)
   Genes: TRUNC_100__k141_21507_16 or TRUNC_100__k141_21507_17

14. Tryptophan synthase (indole), EC 4.2.1.122, 4.2.1.20
   Indole + L-Serine => H2O + L-Tryptophan  (cytosol)
   Genes: TRUNC_100__k141_21507_17

15. Phenylalanine transaminase, EC 2.6.1.1, 2.6.1.5, 2.6.1.57, 2.6.1.9
   2-Oxoglutarate + L-Phenylalanine <=> L-Glutamate + Phenylpyruvate  (cytosol)
   Genes: TRUNC_100__k141_21507_63 or TRUNC_100__k141_49171_5 or TRUNC_100__k141_55353_4

16. Tyrosine transaminase, EC 2.6.1.1, 2.6.1.5, 2.6.1.57, 2.6.1.9
   2-Oxoglutarate + L-Tyrosine <=> 3-(4-Hydroxyphenyl)pyruvate + L-Glutamate  (cytosol)
   Genes: TRUNC_100__k141_21507_63 or TRUNC_100__k141_49171_5 or TRUNC_100__k141_55353_4

17. Tyrosine transaminase  irreversible, EC 2.6.1.1, 2.6.1.5, 2.6.1.57, 2.6.1.9
   3-(4-Hydroxyphenyl)pyruvate + L-Glutamate => 2-Oxoglutarate + L-Tyrosine  (cytosol)
   Genes: TRUNC_100__k141_49171_5

18. Chorismate mutase, EC 5.4.99.5
   Chorismate => Prephenate  (cytosol)
   Genes: TRUNC_100__k141_55353_5

19. Prephenate dehydrogenase, EC 1.3.1.12
   Nicotinamide adenine dinucleotide + Prephenate => 3-(4-Hydroxyphenyl)pyruvate + CO2 + Nicotinamide adenine dinucleotide - reduced  (cytosol)
   Genes: TRUNC_100__k141_55353_3

20. Prephenate dehydratase, EC 4.2.1.51, 4.2.1.91
   H+ + Prephenate => CO2 + H2O + Phenylpyruvate  (cytosol)
   Genes: TRUNC_100__k141_55353_5

Subsystem: Tyrosine, Tryptophan, and Phenylalanine Metabolism